One subsystem of Lactobacillus plantarum strain ZS2058 (Tjmoutinho/Lactobacillus), a genome-scale metabolic model of Lactiplantibacillus plantarum: 3 reactions and 2 genes.
The model file names no subsystems; reactions are grouped by the subsystem or pathway that their identifiers have in BiGG, VMH, KEGG or MetaCyc, so a group may be only a fragment of its pathway.

1. rxn03366, EC 1.2.1.-
   H2O + NADP + 5-(2'-Formylethyl)-4,6-dihydroxypicolinate <=> NADPH + 2 H+ + 5-(2'-Carboxyethyl)-4,6-dihydroxypicolinate  (cytosol)
   Genes: 1590_._153_._peg_._1439

2. rxn03365, EC 1.2.1.-
   H2O + NAD + 5-(2'-Formylethyl)-4,6-dihydroxypicolinate <=> NADH + 2 H+ + 5-(2'-Carboxyethyl)-4,6-dihydroxypicolinate  (cytosol)
   Genes: 1590_._153_._peg_._1439

3. Indole-3-acetamide amidohydrolase, EC 3.5.1.4
   H2O + Indole-3-acetamide => NH3 + Indoleacetate  (cytosol)
   Genes: 1590_._153_._peg_._2763

Subsystem: Tryptophan metabolism